# Cardiolipin Biosynthesis CL(22:5(4Z,7Z,10Z,13Z,16Z)/22:5(7Z,10Z,13Z,16Z,19Z)/18:2(9Z,12Z)/18:4(6Z,9Z,12Z,15Z)) (SMP0342074)

Organism: Mus musculus
Category: Metabolite Pathway / Metabolic

## Summary
Cardiolipin (CL) is an important component of the inner mitochondrial membrane where it constitutes about 20% of the total lipid composition. It is essential for the optimal function of numerous enzymes that are involved in mitochondrial energy metabolism (Wikipedia). Cardiolipin biosynthesis occurs mainly in the mitochondria, but there also exists an alternative synthesis route for CDP-diacylglycerol that takes place in the endoplasmic reticulum. This second route may supplement this pathway. All membrane-localized enzymes are coloured dark green in the image. First, dihydroxyacetone phosphate (or glycerone phosphate) from glycolysis is used by the cytosolic enzyme glycerol-3-phosphate dehydrogenase [NAD(+)] to synthesize sn-glycerol 3-phosphate. Second, the mitochondrial outer membrane enzyme glycerol-3-phosphate acyltransferase esterifies an acyl-group to the sn-1 position of sn-glycerol 3-phosphate to form 1-acyl-sn-glycerol 3-phosphate (lysophosphatidic acid or LPA). Third, the enzyme 1-acyl-sn-glycerol-3-phosphate acyltransferase converts LPA into phosphatidic acid (PA or 1,2-diacyl-sn-glycerol 3-phosphate) by esterifying an acyl-group to the sn-2 position of the glycerol backbone. PA is then transferred to the inner mitochondrial membrane to continue cardiolipin synthesis. Fourth, magnesium-dependent phosphatidate cytidylyltransferase catalyzes the conversion of PA into CDP-diacylglycerol. Fifth, CDP-diacylglycerol--glycerol-3-phosphate 3-phosphatidyltransferase synthesizes phosphatidylglycerophosphate (PGP). Sixth, phosphatidylglycerophosphatase and protein-tyrosine phosphatase dephosphorylates PGP to form phosphatidylglycerol (PG). Last, cardiolipin synthase catalyzes the synthesis of cardiolipin by transferring a phosphatidyl group from a second CDP-diacylglycerol to PG. It requires a divalent metal cation cofactor.

## Proteins
Glycerol-3-phosphate dehydrogenase [NAD(+)], cytoplasmic (Gpd1, P13707); Glycerol-3-phosphate dehydrogenase [NAD(+)], cytoplasmic (Gpd1, Q5DTS5); 1-Acyl-sn-glycerol-3-phosphate acyltransferase epsilon (Agpat5, Q9D1E8); 1-acyl-sn-glycerol-3-phosphate acyltransferase epsilon (Agpat5, Q8CGN6); Phosphatidate cytidylyltransferase 2 (Cds2, Q99L43); Phosphatidate cytidylyltransferase 2 (Cds2, Q6NSU1); CDP-diacylglycerol--glycerol-3-phosphate 3-phosphatidyltransferase, mitochondrial (Pgs1, Q8BHF7); CDP-diacylglycerol--glycerol-3-phosphate 3-phosphatidyltransferase, mitochondrial (Pgs1, Q8R4R7); Phosphatidylglycerophosphatase and protein-tyrosine phosphatase 1 (Ptpmt1, Q66GT5); Phosphatidylglycerophosphatase and protein-tyrosine phosphatase 1 (Ptpmt1, Q9D622); Glycerol-3-phosphate acyltransferase; Cardiolipin synthase

## Genes in the diagram
Gpam, Crls1

## Metabolites
CDP-DG(22:5(4Z,7Z,10Z,13Z,16Z)/22:5(7Z,10Z,13Z,16Z,19Z)); Clupanodonoyl-CoA; Coenzyme A; Cytidine monophosphate; Cytidine triphosphate; Dihydroxyacetone phosphate; Glycerol 3-phosphate; Hydrogen Ion; LysoPA(22:5(4Z,7Z,10Z,13Z,16Z)/0:0); NAD; NADH; Osbondoyl-CoA; PA(22:5(4Z,7Z,10Z,13Z,16Z)/22:5(7Z,10Z,13Z,16Z,19Z)); PG(16:0/16:0); PGP(22:5(4Z,7Z,10Z,13Z,16Z)/22:5(7Z,10Z,13Z,16Z,19Z)); Phosphate; Pyrophosphate; Water

## Reactions among these elements
1. Dihydroxyacetone phosphate + NADH => Glycerol 3-phosphate + NAD; catalysed by Glycerol-3-phosphate dehydrogenase [NAD(+)], cytoplasmic (Gpd1)
2. Osbondoyl-CoA + Glycerol 3-phosphate => Coenzyme A + LysoPA(22:5(4Z,7Z,10Z,13Z,16Z)/0:0); catalysed by Glycerol-3-phosphate acyltransferase (Gpam)
3. LysoPA(22:5(4Z,7Z,10Z,13Z,16Z)/0:0) + Clupanodonoyl-CoA => PA(22:5(4Z,7Z,10Z,13Z,16Z)/22:5(7Z,10Z,13Z,16Z,19Z)) + Coenzyme A; catalysed by 1-Acyl-sn-glycerol-3-phosphate acyltransferase epsilon (Agpat5)
4. Cytidine triphosphate + PA(22:5(4Z,7Z,10Z,13Z,16Z)/22:5(7Z,10Z,13Z,16Z,19Z)) => Pyrophosphate + CDP-DG(22:5(4Z,7Z,10Z,13Z,16Z)/22:5(7Z,10Z,13Z,16Z,19Z)); catalysed by Phosphatidate cytidylyltransferase 2 (Cds2)
5. CDP-DG(22:5(4Z,7Z,10Z,13Z,16Z)/22:5(7Z,10Z,13Z,16Z,19Z)) + Glycerol 3-phosphate => PGP(22:5(4Z,7Z,10Z,13Z,16Z)/22:5(7Z,10Z,13Z,16Z,19Z)) + Cytidine monophosphate; catalysed by CDP-diacylglycerol--glycerol-3-phosphate 3-phosphatidyltransferase, mitochondrial (Pgs1)

## References
PMID 3027100, PMID 3755721, PMID 3015943, PMID 1721057, PMID 16682971, PMID 16141072